One subsystem of AGORA2 Escherichia coli KTE148, a genome-scale metabolic model of Escherichia coli KTE148, version 2.01: 4 reactions and 2 genes.

1. Coniferyl aldehyde:NADP oxidoreductase
   Coniferaldehyde + Water + Nicotinamide adenine dinucleotide phosphate <-> Ferulate + 2 proton + Nicotinamide adenine dinucleotide phosphate - reduced  (cytosol)
   Genes: WK7_RS18010 or WP_001296006.1

2. Coniferyl aldehyde:NAD oxidoreductase
   Coniferaldehyde + Water + Nicotinamide adenine dinucleotide <-> Ferulate + 2 proton + Nicotinamide adenine dinucleotide - reduced  (cytosol)
   Genes: WK7_RS18010 or WP_001296006.1

3. sinapoyl aldehyde:NADP oxidoreductase
   Water + Nicotinamide adenine dinucleotide phosphate + Sinapaldehyde <-> 2 proton + Nicotinamide adenine dinucleotide phosphate - reduced + Sinapate  (cytosol)
   Genes: WP_001296006.1 or WK7_RS18010

4. sinapoyl aldehyde:NAD oxidoreductase
   Water + Nicotinamide adenine dinucleotide + Sinapaldehyde <-> 2 proton + Nicotinamide adenine dinucleotide - reduced + Sinapate  (cytosol)
   Genes: WP_001296006.1 or WK7_RS18010

Genes: WK7_RS18010, WP_001296006.1

Subsystem: Phenylpropanoid biosynthesis